Naphthalene degradation in Synechococcus sp. (strain WH7803)
Subsystem of Path2Models BMID000000140603, a genome-scale metabolic model of Synechococcus sp. (strain WH7803). It holds 2 reactions and 1 gene.
The model assigns no subsystems; reactions are grouped by the KEGG pathway of their KEGG reaction, so a group may be only a fragment of its pathway. Arrows are two-way because the pipeline did not curate directions.

- H(+) + NADH(2-) + 1-naphthaldehyde ⇌ (1-naphthyl)methanol + NAD(+) in the intracellular. 1-hydroxymethylnaphthalene:NAD+ oxidoreductase (EC 1.1.1.1), encoded by SynWH7803_0877.
- H(+) + NADH(2-) + 2-naphthaldehyde ⇌ (2-naphthyl)methanol + NAD(+) in the intracellular. (2-naphthyl)methanol:NAD+ oxidoreductase (EC 1.1.1.1, 1.1.1.90), encoded by SynWH7803_0877.